YL2 (AGStecher/OMM12-Resource): phenylethanol biosynthesis
Organism: Bifidobacterium animalis
35 reactions and 4 genes.

1. Ethanol:NAD+ oxidoreductase (rxn00543_c0), EC 1.1.1.1
   NAD + Ethanol <=> H+ + NADH + Acetaldehyde  (cytosol)
   Genes: QQQ90558_1

2. Glycerol:NAD+ oxidoreductase (rxn00763_c0), EC 1.1.1.1
   NAD + Glycerol <=> H+ + NADH + D-Glyceraldehyde  (cytosol)
   Genes: QQQ89607_1 or QQQ90282_1 or QQQ90558_1

3. Retinol:NAD+ oxidoreductase (rxn01530_c0), EC 1.1.1.1
   NAD + Retinol <=> H+ + NADH + Retinal  (cytosol)
   Genes: QQQ90558_1

4. Tryptamine:oxygen oxidoreductase(deaminating)(flavin-containing) (rxn01564_c0), EC 1.4.3.4, 1.4.3.9
   H2O + O2 + Tryptamine => NH3 + H2O2 + Indoleacetaldehyde  (cytosol)
   Genes: QQQ90885_1

5. Propane-1,3-diol:NAD+ 1-oxidoreductase (rxn01710_c0), EC 1.1.1.1
   H+ + NADH + Propanal <=> NAD + Optal  (cytosol)
   Genes: QQQ90558_1

6. Tyramine:oxygen oxidoreductase(deaminating)(flavin-containing) (rxn01715_c0), EC 1.4.3.4, 1.4.3.9
   H2O + O2 + Tyramine => NH3 + H2O2 + 4-Hydroxyphenylacetaldehyde  (cytosol)
   Genes: QQQ90885_1

7. 4-Hydroxyphenylethanol:NAD+ oxidoreductase (rxn02996_c0), EC 1.1.1.1
   NAD + Tyrosol <=> H+ + NADH + 4-Hydroxyphenylacetaldehyde  (cytosol)
   Genes: QQQ90558_1

8. Aminoacetone:oxygen oxidoreductase(deaminating)(flavin-containing) (rxn01833_c0), EC 1.4.3.4, 1.4.3.9
   H2O + O2 + Aminoacetone => NH3 + H2O2 + 2-Oxopropanal  (cytosol)
   Genes: QQQ90885_1

9. 4-[(1R)-2-Amino-1-hydroxyethyl]-1,2-benzenediol:oxygen oxidoreductase(deaminating)(flavin-containing) (rxn01836_c0), EC 1.4.3.4, 1.4.3.9
   H2O + O2 + Arterenol => NH3 + H2O2 + 3,4-Dihydroxymandelaldehyde  (cytosol)
   Genes: QQQ90885_1

10. 3,4-Dihydroxyphenylethyleneglycol:NAD+ oxidoreductase (rxn03333_c0), EC 1.1.1.1
   NAD + 3,4-Dihydroxyphenylethyleneglycol <=> H+ + NADH + 3,4-Dihydroxymandelaldehyde  (cytosol)
   Genes: QQQ90558_1

11. Phenylethylalcohol:NAD+ oxidoreductase (rxn01902_c0), EC 1.1.1.1
   NAD + 2-phenylethanol <=> H+ + NADH + alpha-Tolualdehyde  (cytosol)
   Genes: QQQ90558_1

12. Phenethylamine:oxygen oxidoreductase (deaminating) (rxn01903_c0), EC 1.4.3.4, 1.4.3.9
   H2O + O2 + Phenethylamine => NH3 + H2O2 + alpha-Tolualdehyde  (cytosol)
   Genes: QQQ90885_1

13. 5-Hydroxytryptamine:oxygen oxidoreductase(deaminating)(flavin-containing) (rxn02081_c0), EC 1.4.3.4, 1.4.3.9
   H2O + O2 + Serotonin => NH3 + H2O2 + 5-Hydroxyindoleacetaldehyde  (cytosol)
   Genes: QQQ90885_1

14. 4-[(1R)-1-Hydroxy-2-(methylamino)ethyl]-1,2-benzenediol:oxygen oxidoreductase(deaminating)(flavin-containing) (rxn02087_c0), EC 1.4.3.4, 1.4.3.9
   H2O + O2 + L-Adrenaline => H2O2 + Methanamine + 3,4-Dihydroxymandelaldehyde  (cytosol)
   Genes: QQQ90885_1

15. N-Acetylputrescine:oxygen oxidoreductase(deaminating)(flavin-containing) (rxn02826_c0), EC 1.4.3.4, 1.4.3.9
   H2O + O2 + N-Acetylputrescine => NH3 + H2O2 + N4-Acetylaminobutanal  (cytosol)
   Genes: QQQ90885_1

16. 4-(2-Aminoethyl)-1,2-benzenediol:oxygen oxidoreductase(deaminating)(flavin-containing) (rxn02993_c0), EC 1.4.3.4, 1.4.3.9
   H2O + O2 + Dopamine => NH3 + H2O2 + Protocatechuatealdehyde  (cytosol)
   Genes: QQQ90885_1

17. N-Methylhistamine:oxygen oxidoreductase (deaminating) (copper-containing) (rxn03195_c0), EC 1.4.3.4, 1.4.3.9
   H2O + O2 + 3-Methylhistamine => NH3 + H2O2 + Methylimidazoleacetaldehyde  (cytosol)
   Genes: QQQ90885_1

18. rxn03282 (rxn03282_c0), EC 1.1.1.1
   NAD + 5beta-Cholestane-3alpha,7alpha,26-triol <=> H+ + NADH + 3alpha,7alpha-Dihydroxy-5beta-cholestan-26-al  (cytosol)
   Genes: QQQ90558_1

19. 3-Methoxytyramine:oxygen oxidoreductase (deaminating) (copper-containing) (rxn03342_c0), EC 1.4.3.4, 1.4.3.9
   H2O + O2 + 3-Methoxytyramine => NH3 + H2O2 + 3-Methoxy-4-hydroxyphenylacetaldehyde  (cytosol)
   Genes: QQQ90885_1

20. L-Normetanephrine:oxygen oxidoreductase (deaminating) (copper-containing) (rxn03345_c0), EC 1.4.3.4, 1.4.3.9
   H2O + O2 + L-Normetanephrine => NH3 + H2O2 + 3-Methoxy-4-hydroxyphenylglycolaldehyde  (cytosol)
   Genes: QQQ90885_1

21. L-Metanephrine:oxygen oxidoreductase (deaminating) (flavin-containing) (rxn03346_c0), EC 1.4.3.4, 1.4.3.9
   H2O + O2 + L-Metanephrine => H2O2 + Methanamine + 3-Methoxy-4-hydroxyphenylglycolaldehyde  (cytosol)
   Genes: QQQ90885_1

22. 3-Hydroxykynurenamine:oxygen oxidoreductase(deaminating)(flavin-containing) (rxn03358_c0), EC 1.4.3.4, 1.4.3.9
   O2 + 3-Hydroxykynurenamine => NH3 + H2O2 + Quinoline-4,8-diol  (cytosol)
   Genes: QQQ90885_1

23. 5-Hydroxykynurenamine:oxygen oxidoreductase(deaminating)(flavin-containing) (rxn03359_c0), EC 1.4.3.4, 1.4.3.9
   O2 + 5-Hydroxykynurenamine => NH3 + H2O2 + Quinoline-4,6-diol  (cytosol)
   Genes: QQQ90885_1

24. 3-Methylbutanol:NAD(P) oxidoreductase (rxn03955_c0), EC 1.1.1.1
   NAD + Isoamyl alcohol <=> H+ + NADH + 3-Methylbutanal  (cytosol)
   Genes: QQQ90558_1

25. 1-hydroxymethylnaphthalene:NAD+ oxidoreductase (rxn04726_c0), EC 1.1.1.1
   NAD + 1-Naphthalenemethanol <=> H+ + NADH + 1-Naphthaldehyde  (cytosol)
   Genes: QQQ90558_1

26. (2-naphthyl)methanol:NAD+ oxidoreductase (rxn04736_c0), EC 1.1.1.1
   NAD + (2-Naphthyl)methanol <=> H+ + NADH + 2-Naphthaldehyde  (cytosol)
   Genes: QQQ90558_1

27. Trichloroethanol:NAD+ oxidoreductase (rxn04908_c0), EC 1.1.1.1
   H+ + NADH + Chloral hydrate => H2O + NAD + Trichloroethanol  (cytosol)
   Genes: QQQ90558_1

28. alcophosphamide:NAD+ oxidoreductase (rxn11809_c0), EC 1.1.1.1
   H+ + NADH + Aldophosphamide <=> NAD + Alcophosphamide  (cytosol)
   Genes: QQQ90558_1

29. 2-phenyl-1,3-propanediol monocarbamate:NAD+ oxidoreductase (rxn11834_c0), EC 1.1.1.1
   NAD + 2-Phenyl-1,3-propanediol monocarbamate <=> H+ + NADH + 3-Carbamoyl-2-phenylpropionaldehyde  (cytosol)
   Genes: QQQ90558_1

30. 4-hydroxy-5-phenyltetrahydro-1,3-oxazin-2-one:NAD+ oxidoreductase (rxn11838_c0), EC 1.1.1.1
   NAD + 4-Hydroxy-5-phenyltetrahydro-1,3-oxazin-2-one <=> H+ + NADH + 5-Phenyl-1,3-oxazinane-2,4-dione  (cytosol)
   Genes: QQQ90558_1

31. didemethylcitalopram:oxygen oxidoreductase(deaminating)(flavin-containing) (rxn11875_c0), EC 1.4.3.4, 1.4.3.9
   H2O + O2 + Didemethylcitalopram => NH3 + H2O2 + Citalopram aldehyde  (cytosol)
   Genes: QQQ90885_1

32. Citalopram:oxygen oxidoreductase(deaminating)(flavin-containing) (rxn12038_c0), EC 1.4.3.4, 1.4.3.9
   H2O + O2 + Citalopram => H2O2 + Citalopram aldehyde + (CH3)2NH  (cytosol)
   Genes: QQQ90885_1

33. Demethylcitalopram:oxygen oxidoreductase(deaminating)(flavin-containing) (rxn12039_c0), EC 1.4.3.4, 1.4.3.9
   H2O + O2 + Demethylcitalopram => H2O2 + Methanamine + Citalopram aldehyde  (cytosol)
   Genes: QQQ90885_1

34. trans-3-Chloro-2-propene-1-ol:NAD+ oxidoreductase (rxn14054_c0), EC 1.1.1.1
   NAD + trans-3-Chloro-2-propene-1-ol <=> H+ + NADH + 3-Chloroallyl aldehyde  (cytosol)
   Genes: QQQ90558_1

35. cis-3-Chloro-2-propene-1-ol:NAD+ oxidoreductase (rxn14089_c0), EC 1.1.1.1
   NAD + cis-3-Chloro-2-propene-1-ol <=> H+ + NADH + cis-3-Chloroallyl aldehyde  (cytosol)
   Genes: QQQ90558_1